Cardiolipin Biosynthesis CL(a-13:0/18:2(9Z,11Z)/a-25:0/i-22:0) (SMP0043427, PW044331)

Organism: Homo sapiens
Category: Disease

Summary:
Cardiolipin (CL) is an important component of the inner mitochondrial membrane where it constitutes about 20% of the total lipid composition. It is essential for the optimal function of numerous enzymes that are involved in mitochondrial energy metabolism. (Wikipedia) Cardiolipin biosynthesis occurs mainly in the mitochondria, but there also exists an alternative synthesis route for CDP-diacylglycerol that takes place in the endoplasmic reticulum. This second route may supplement this pathway. All membrane-localized enzymes are coloured dark green in the image. First, dihydroxyacetone phosphate (or glycerone phosphate) from glycolysis is used by the cytosolic enzyme glycerol-3-phosphate dehydrogenase [NAD(+)] to synthesize sn-glycerol 3-phosphate. Second, the mitochondrial outer membrane enzyme glycerol-3-phosphate acyltransferase esterifies an acyl-group to the sn-1 position of sn-glycerol 3-phosphate to form 1-acyl-sn-glycerol 3-phosphate (lysophosphatidic acid or LPA). Third, the enzyme 1-acyl-sn-glycerol-3-phosphate acyltransferase converts LPA into phosphatidic acid (PA or 1,2-diacyl-sn-glycerol 3-phosphate) by esterifying an acyl-group to the sn-2 position of the glycerol backbone. PA is then transferred to the inner mitochondrial membrane to continue cardiolipin synthesis. Fourth, magnesium-dependent phosphatidate cytidylyltransferase catalyzes the conversion of PA into CDP-diacylglycerol. Fifth, CDP-diacylglycerol--glycerol-3-phosphate 3-phosphatidyltransferase synthesizes phosphatidylglycerophosphate (PGP). Sixth, phosphatidylglycerophosphatase and protein-tyrosine phosphatase dephosphorylates PGP to form phosphatidylglycerol (PG). Last, cardiolipin synthase catalyzes the synthesis of cardiolipin by transferring a phosphatidyl group from a second CDP-diacylglycerol to PG. It requires a divalent metal cation cofactor. Newly synthesized cardiolipins undergo remodeling, a process carried out by the enzyme tafazzin. A mutated tafazzin gene disrupts this post-synthetic remodeling and causes Barth syndrome (BTHS), an X-linked human disease (PMID: 16973164). BTHS patients seem to lack acyl specificity and consequently, many potential cardiolipin species can exist (PMID: 16226238).

Reactions and transport:
1. NADH + Dihydroxyacetone phosphate + Hydrogen Ion => NAD + Glycerol 3-phosphate; catalysed by Glycerol-3-phosphate dehydrogenase [NAD(+)], cytoplasmic (GPD1)
2. Anteisotridecanoyl-CoA + Glycerol 3-phosphate => Coenzyme A + LPA(a-13:0/0:0); catalysed by Glycerol-3-phosphate acyltransferase 1, mitochondrial (GPAM)
3. LPA(a-13:0/0:0) + (9Z,11Z)-Octadecadienoyl-CoA => Coenzyme A + PA(a-13:0/18:2(9Z,11Z)); catalysed by 1-acyl-sn-glycerol-3-phosphate acyltransferase epsilon (AGPAT5)
4. Cytidine triphosphate + PA(a-13:0/18:2(9Z,11Z)) => CDP-DG(a-13:0/18:2(9Z,11Z)) + Pyrophosphate; catalysed by Phosphatidate cytidylyltransferase 2 (CDS2); EC 2.7.7.41
5. CDP-DG(a-13:0/18:2(9Z,11Z)) + Glycerol 3-phosphate => Cytidine monophosphate + PGP(a-13:0/18:2(9Z,11Z)); catalysed by CDP-diacylglycerol--glycerol-3-phosphate 3-phosphatidyltransferase, mitochondrial (PGS1); EC 2.7.8.5
6. Water + PGP(a-13:0/18:2(9Z,11Z)) => PG(a-13:0/18:2(9Z,11Z)) + Phosphate; catalysed by Phosphatidylglycerophosphatase and protein-tyrosine phosphatase 1 (PTPMT1)
7. PG(a-13:0/18:2(9Z,11Z)) + CDP-DG(a-25:0/i-22:0) => Cytidine monophosphate + CL(a-13:0/18:2(9Z,11Z)/a-25:0/i-22:0); catalysed by Cardiolipin synthase (CRLS1)

Linked pathways:
Glycolysis via Dihydroxyacetone phosphate

Proteins:
Phosphatidate cytidylyltransferase 2 (CDS2, O95674); Cardiolipin synthase (CRLS1, Q9UJA2); CDP-diacylglycerol--glycerol-3-phosphate 3-phosphatidyltransferase, mitochondrial (PGS1, Q32NB8); Glycerol-3-phosphate acyltransferase 1, mitochondrial (GPAM, Q9HCL2); Glycerol-3-phosphate dehydrogenase [NAD(+)], cytoplasmic (GPD1, P21695); Phosphatidylglycerophosphatase and protein-tyrosine phosphatase 1 (PTPMT1, Q8WUK0); 1-acyl-sn-glycerol-3-phosphate acyltransferase epsilon (AGPAT5, Q9NUQ2)

Metabolites:
(9Z,11Z)-Octadecadienoyl-CoA; Anteisotridecanoyl-CoA; CDP-DG(a-13:0/18:2(9Z,11Z)); CDP-DG(a-25:0/i-22:0); CL(a-13:0/18:2(9Z,11Z)/a-25:0/i-22:0); Coenzyme A; Cytidine monophosphate; Cytidine triphosphate; Dihydroxyacetone phosphate; Glycerol 3-phosphate; Hydrogen Ion; LPA(a-13:0/0:0); NAD; NADH; PA(a-13:0/18:2(9Z,11Z)); PG(a-13:0/18:2(9Z,11Z)); PGP(a-13:0/18:2(9Z,11Z)); Phosphate; Pyrophosphate; Water

References:
PMID 16678169, PMID 21173190, PMID 22409430, PMID 18238778, PMID 16460752, PMID 24549054, PMID 7772607, PMID 14702039, PMID 17974005